Aphanizomenon_flos-aquae_NIES-81_net_KBase_model (jackmeersman/ComputationalBiologyResearch): Reactions with no subsystem (part 2 of 3)
Organism: an organism or community that the file does not name
390 reactions and 329 genes.

reaction | equation | compartment | EC | gene rule | PMID
4-methyl-3-hydroxy-pentanoyl-ACP hydro-lyase | 4-methyl-3-hydroxy-pentanoyl-ACP <=> H2O + 4-methyl-trans-pent-2-enoyl-ACP | cytosol_0 | 4.2.1.0 | kb|g.215706.CDS.5530 | -
4-methyl-trans-pent-2-enoyl-ACP:NAD+ oxidoreductase (A-specific) | NADH + H+ + 4-methyl-trans-pent-2-enoyl-ACP => NAD + 4-methyl-pentanoyl-ACP | cytosol_0 | 1.3.1.0 | kb|g.215706.CDS.457 | -
4-methyl-pentanoyl-ACP:malonyl-[acyl-carrier-protein] C-acyltransferase (decarboxylating) | Malonyl-acyl-carrierprotein- + 4-methyl-pentanoyl-ACP => CO2 + ACP + 6-methyl-3-oxo-heptanoyl-ACP | cytosol_0 | 2.3.1.0 | (kb|g.215706.CDS.2160 or kb|g.215706.CDS.2279 or kb|g.215706.CDS.986) and (kb|g.215706.CDS.2794 or kb|g.215706.CDS.2999) | -
6-methyl-3-oxo-heptanoyl-ACP:NADP+ oxidoreductase | NADPH + H+ + 6-methyl-3-oxo-heptanoyl-ACP <=> NADP + 6-methyl-3-hydroxy-heptanoyl-ACP | cytosol_0 | 1.1.1.0 | kb|g.215706.CDS.4558 or kb|g.215706.CDS.3516 or kb|g.215706.CDS.4647 or kb|g.215706.CDS.2167 or kb|g.215706.CDS.1617 | -
6-methyl-3-hydroxy-heptanoyl-ACP hydro-lyase | 6-methyl-3-hydroxy-heptanoyl-ACP <=> H2O + 6-methyl-trans-hept-2-enoyl-ACP | cytosol_0 | 4.2.1.0 | kb|g.215706.CDS.5530 | -
6-methyl-trans-hept-2-enoyl-ACP:NAD+ oxidoreductase (A-specific) | NADH + H+ + 6-methyl-trans-hept-2-enoyl-ACP => NAD + 6-methyl-heptanoyl-ACP | cytosol_0 | 1.3.1.0 | kb|g.215706.CDS.457 | -
6-methyl-heptanoyl-ACP:malonyl-[acyl-carrier-protein] C-acyltransferase (decarboxylating) | Malonyl-acyl-carrierprotein- + 6-methyl-heptanoyl-ACP => CO2 + ACP + 8-methyl-3-oxo-nonanoyl-ACP | cytosol_0 | 2.3.1.0 | (kb|g.215706.CDS.2999 or kb|g.215706.CDS.2794) and (kb|g.215706.CDS.2160 or kb|g.215706.CDS.2279 or kb|g.215706.CDS.986) | -
8-methyl-3-oxo-nonanoyl-ACP:NADP+ oxidoreductase | NADPH + H+ + 8-methyl-3-oxo-nonanoyl-ACP <=> NADP + 8-methyl-3-hydroxy-nonanoyl-ACP | cytosol_0 | 1.1.1.0 | kb|g.215706.CDS.1617 or kb|g.215706.CDS.2167 or kb|g.215706.CDS.4647 or kb|g.215706.CDS.3516 or kb|g.215706.CDS.4558 | -
8-methyl-3-hydroxy-nonanoyl-ACP hydro-lyase | 8-methyl-3-hydroxy-nonanoyl-ACP <=> H2O + 8-methyl-trans-non-2-enoyl-ACP | cytosol_0 | 4.2.1.0 | kb|g.215706.CDS.5530 | -
8-methyl-trans-non-2-enoyl-ACP:NAD+ oxidoreductase (A-specific) | NADH + H+ + 8-methyl-trans-non-2-enoyl-ACP => NAD + 8-methyl-nonanoyl-ACP | cytosol_0 | 1.3.1.0 | kb|g.215706.CDS.457 | -
8-methyl-nonanoyl-ACP:malonyl-[acyl-carrier-protein] C-acyltransferase (decarboxylating) | Malonyl-acyl-carrierprotein- + 8-methyl-nonanoyl-ACP => CO2 + ACP + 10-methyl-3-oxo-undecanoyl-ACP | cytosol_0 | 2.3.1.0 | (kb|g.215706.CDS.2160 or kb|g.215706.CDS.2279 or kb|g.215706.CDS.986) and (kb|g.215706.CDS.2794 or kb|g.215706.CDS.2999) | -
10-methyl-3-oxo-undecanoyl-ACP:NADP+ oxidoreductase | NADPH + H+ + 10-methyl-3-oxo-undecanoyl-ACP <=> NADP + 10-methyl-3-hydroxy-undecanoyl-ACP | cytosol_0 | 1.1.1.0 | kb|g.215706.CDS.2167 or kb|g.215706.CDS.4647 or kb|g.215706.CDS.4558 or kb|g.215706.CDS.3516 or kb|g.215706.CDS.1617 | -
10-methyl-3-hydroxy-undecanoyl-ACP hydro-lyase | 10-methyl-3-hydroxy-undecanoyl-ACP <=> H2O + 10-methyl-trans-undec-2-enoyl-ACP | cytosol_0 | 4.2.1.0 | kb|g.215706.CDS.5530 | -
10-methyl-trans-undec-2-enoyl-ACP:NAD+ oxidoreductase (A-specific) | NADH + H+ + 10-methyl-trans-undec-2-enoyl-ACP => NAD + 10-methyl-undecanoyl-ACP | cytosol_0 | 1.3.1.0 | kb|g.215706.CDS.457 | -
10-methyl-undecanoyl-ACP:malonyl-[acyl-carrier-protein] C-acyltransferase (decarboxylating) | Malonyl-acyl-carrierprotein- + 10-methyl-undecanoyl-ACP => CO2 + ACP + 12-methyl-3-oxo-tridecanoyl-ACP | cytosol_0 | 2.3.1.0 | (kb|g.215706.CDS.2999 or kb|g.215706.CDS.2794) and (kb|g.215706.CDS.986 or kb|g.215706.CDS.2279 or kb|g.215706.CDS.2160) | -
12-methyl-3-oxo-tridecanoyl-ACP:NADP+ oxidoreductase | NADPH + H+ + 12-methyl-3-oxo-tridecanoyl-ACP <=> NADP + 12-methyl-3-hydroxy-tridecanoyl-ACP | cytosol_0 | 1.1.1.0 | kb|g.215706.CDS.1617 or kb|g.215706.CDS.3516 or kb|g.215706.CDS.4558 or kb|g.215706.CDS.4647 or kb|g.215706.CDS.2167 | -
12-methyl-3-hydroxy-tridecanoyl-ACP hydro-lyase | 12-methyl-3-hydroxy-tridecanoyl-ACP <=> H2O + 12-methyl-trans-tridec-2-enoyl-ACP | cytosol_0 | 4.2.1.0 | kb|g.215706.CDS.5530 | -
12-methyl-trans-tridec-2-enoyl-ACP:NAD+ oxidoreductase (A-specific) | NADH + H+ + 12-methyl-trans-tridec-2-enoyl-ACP => NAD + 12-methyl-tridecanoyl-ACP | cytosol_0 | 1.3.1.0 | kb|g.215706.CDS.457 | -
12-methyl-tridecanoyl-ACP:malonyl-[acyl-carrier-protein] C-acyltransferase (decarboxylating) | Malonyl-acyl-carrierprotein- + 12-methyl-tridecanoyl-ACP => CO2 + ACP + 14-methyl-3-oxo-pentadecanoyl-ACP | cytosol_0 | 2.3.1.0 | (kb|g.215706.CDS.2160 or kb|g.215706.CDS.2279 or kb|g.215706.CDS.986) and (kb|g.215706.CDS.2999 or kb|g.215706.CDS.2794) | -
14-methyl-3-oxo-pentadecanoyl-ACP:NADP+ oxidoreductase | NADPH + H+ + 14-methyl-3-oxo-pentadecanoyl-ACP <=> NADP + 14-methyl-3-hydroxy-pentadecanoyl-ACP | cytosol_0 | 1.1.1.0 | kb|g.215706.CDS.1617 or kb|g.215706.CDS.2167 or kb|g.215706.CDS.4647 or kb|g.215706.CDS.3516 or kb|g.215706.CDS.4558 | -
14-methyl-3-hydroxy-pentadecanoyl-ACP hydro-lyase | 14-methyl-3-hydroxy-pentadecanoyl-ACP <=> H2O + 14-methyl-trans-pentadec-2-enoyl-ACP | cytosol_0 | 4.2.1.0 | kb|g.215706.CDS.5530 | -
14-methyl-trans-pentadec-2-enoyl-ACP:NAD+ oxidoreductase (A-specific) | NADH + H+ + 14-methyl-trans-pentadec-2-enoyl-ACP => NAD + 14-methyl-pentadecanoyl-ACP | cytosol_0 | 1.3.1.0 | kb|g.215706.CDS.457 | -
4-methyl-3-oxo-hexanoyl-ACP:NADP+ oxidoreductase | NADPH + H+ + 4-methyl-3-oxo-hexanoyl-ACP <=> NADP + 4-methyl-3-hydroxy-hexanoyl-ACP | cytosol_0 | 1.1.1.0 | kb|g.215706.CDS.4647 or kb|g.215706.CDS.2167 or kb|g.215706.CDS.4558 or kb|g.215706.CDS.3516 or kb|g.215706.CDS.1617 | -
4-methyl-3-hydroxy-hexanoyl-ACP hydro-lyase | 4-methyl-3-hydroxy-hexanoyl-ACP <=> H2O + 4-methyl-trans-hex-2-enoyl-ACP | cytosol_0 | 4.2.1.0 | kb|g.215706.CDS.5530 | -
4-methyl-trans-hex-2-enoyl-ACP:NAD+ oxidoreductase (A-specific) | NADH + H+ + 4-methyl-trans-hex-2-enoyl-ACP => NAD + 4-methyl-hexanoyl-ACP | cytosol_0 | 1.3.1.0 | kb|g.215706.CDS.457 | -
4-methyl-hexanoyl-ACP:malonyl-[acyl-carrier-protein] C-acyltransferase (decarboxylating) | Malonyl-acyl-carrierprotein- + 4-methyl-hexanoyl-ACP => CO2 + ACP + 6-methyl-3-oxo-octanoyl-ACP | cytosol_0 | 2.3.1.0 | (kb|g.215706.CDS.2279 or kb|g.215706.CDS.2160 or kb|g.215706.CDS.986) and (kb|g.215706.CDS.2794 or kb|g.215706.CDS.2999) | -
6-methyl-3-oxo-octanoyl-ACP:NADP+ oxidoreductase | NADPH + H+ + 6-methyl-3-oxo-octanoyl-ACP <=> NADP + 6-methyl-3-hydroxy-octanoyl-ACP | cytosol_0 | 1.1.1.0 | kb|g.215706.CDS.1617 or kb|g.215706.CDS.2167 or kb|g.215706.CDS.4647 or kb|g.215706.CDS.3516 or kb|g.215706.CDS.4558 | -
6-methyl-3-hydroxy-octanoyl-ACP hydro-lyase | 6-methyl-3-hydroxy-octanoyl-ACP <=> H2O + 6-methyl-trans-oct-2-enoyl-ACP | cytosol_0 | 4.2.1.0 | kb|g.215706.CDS.5530 | -
6-methyl-trans-oct-2-enoyl-ACP:NAD+ oxidoreductase (A-specific) | NADH + H+ + 6-methyl-trans-oct-2-enoyl-ACP => NAD + 6-methyl-octanoyl-ACP | cytosol_0 | 1.3.1.0 | kb|g.215706.CDS.457 | -
6-methyl-octanoyl-ACP:malonyl-[acyl-carrier-protein] C-acyltransferase (decarboxylating) | Malonyl-acyl-carrierprotein- + 6-methyl-octanoyl-ACP => CO2 + ACP + 8-methyl-3-oxo-decanoyl-ACP | cytosol_0 | 2.3.1.0 | (kb|g.215706.CDS.2794 or kb|g.215706.CDS.2999) and (kb|g.215706.CDS.2160 or kb|g.215706.CDS.2279 or kb|g.215706.CDS.986) | -
8-methyl-3-oxo-decanoyl-ACP:NADP+ oxidoreductase | NADPH + H+ + 8-methyl-3-oxo-decanoyl-ACP <=> NADP + 8-methyl-3-hydroxy-decanoyl-ACP | cytosol_0 | 1.1.1.0 | kb|g.215706.CDS.1617 or kb|g.215706.CDS.3516 or kb|g.215706.CDS.4558 or kb|g.215706.CDS.4647 or kb|g.215706.CDS.2167 | -
8-methyl-3-hydroxy-decanoyl-ACP hydro-lyase | 8-methyl-3-hydroxy-decanoyl-ACP <=> H2O + 8-methyl-trans-dec-2-enoyl-ACP | cytosol_0 | 4.2.1.0 | kb|g.215706.CDS.5530 | -
8-methyl-trans-dec-2-enoyl-ACP:NAD+ oxidoreductase (A-specific) | NADH + H+ + 8-methyl-trans-dec-2-enoyl-ACP => NAD + 8-methyl-decanoyl-ACP | cytosol_0 | 1.3.1.0 | kb|g.215706.CDS.457 | -
8-methyl-decanoyl-ACP:malonyl-[acyl-carrier-protein] C-acyltransferase (decarboxylating) | Malonyl-acyl-carrierprotein- + 8-methyl-decanoyl-ACP => CO2 + ACP + 10-methyl-3-oxo-dodecanoyl-ACP | cytosol_0 | 2.3.1.0 | (kb|g.215706.CDS.2794 or kb|g.215706.CDS.2999) and (kb|g.215706.CDS.986 or kb|g.215706.CDS.2279 or kb|g.215706.CDS.2160) | -
10-methyl-3-oxo-dodecanoyl-ACP:NADP+ oxidoreductase | NADPH + H+ + 10-methyl-3-oxo-dodecanoyl-ACP <=> NADP + 10-methyl-3-hydroxy-dodecanoyl-ACP | cytosol_0 | 1.1.1.0 | kb|g.215706.CDS.2167 or kb|g.215706.CDS.4647 or kb|g.215706.CDS.4558 or kb|g.215706.CDS.3516 or kb|g.215706.CDS.1617 | -
10-methyl-3-hydroxy-dodecanoyl-ACP hydro-lyase | 10-methyl-3-hydroxy-dodecanoyl-ACP <=> H2O + 10-methyl-trans-dodec-2-enoyl-ACP | cytosol_0 | 4.2.1.0 | kb|g.215706.CDS.5530 | -
10-methyl-trans-dodec-2-enoyl-ACP:NAD+ oxidoreductase (A-specific) | NADH + H+ + 10-methyl-trans-dodec-2-enoyl-ACP => NAD + 10-methyl-dodecanoyl-ACP | cytosol_0 | 1.3.1.0 | kb|g.215706.CDS.457 | -
10-methyl-dodecanoyl-ACP:malonyl-[acyl-carrier-protein] C-acyltransferase (decarboxylating) | Malonyl-acyl-carrierprotein- + 10-methyl-dodecanoyl-ACP => CO2 + ACP + 12-methyl-3-oxo-tetra-decanoyl-ACP | cytosol_0 | 2.3.1.0 | (kb|g.215706.CDS.2999 or kb|g.215706.CDS.2794) and (kb|g.215706.CDS.2279 or kb|g.215706.CDS.2160 or kb|g.215706.CDS.986) | -
12-methyl-3-oxo-tetra-decanoyl-ACP:NADP+ oxidoreductase | NADPH + H+ + 12-methyl-3-oxo-tetra-decanoyl-ACP <=> NADP + 12-methyl-3-hydroxy-tetra-decanoyl-ACP | cytosol_0 | 1.1.1.0 | kb|g.215706.CDS.2167 or kb|g.215706.CDS.4647 or kb|g.215706.CDS.4558 or kb|g.215706.CDS.3516 or kb|g.215706.CDS.1617 | -
12-methyl-3-hydroxy-tetra-decanoyl-ACP hydro-lyase | 12-methyl-3-hydroxy-tetra-decanoyl-ACP <=> H2O + 12-methyl-trans-tetra-dec-2-enoyl-ACP | cytosol_0 | 4.2.1.0 | kb|g.215706.CDS.5530 | -
12-methyl-trans-tetra-dec-2-enoyl-ACP:NAD+ oxidoreductase (A-specific) | NADH + H+ + 12-methyl-trans-tetra-dec-2-enoyl-ACP => NAD + 12-methyl-tetra-decanoyl-ACP | cytosol_0 | 1.3.1.0 | kb|g.215706.CDS.457 | -
12-methyl-tetra-decanoyl-ACP:malonyl-[acyl-carrier-protein] C-acyltransferase (decarboxylating) | Malonyl-acyl-carrierprotein- + 12-methyl-tetra-decanoyl-ACP => CO2 + ACP + 14-methyl-3-oxo-hexa-decanoyl-ACP | cytosol_0 | 2.3.1.0 | (kb|g.215706.CDS.2999 or kb|g.215706.CDS.2794) and (kb|g.215706.CDS.2160 or kb|g.215706.CDS.2279 or kb|g.215706.CDS.986) | -
14-methyl-3-oxo-hexa-decanoyl-ACP:NADP+ oxidoreductase | NADPH + H+ + 14-methyl-3-oxo-hexa-decanoyl-ACP <=> NADP + 14-methyl-3-hydroxy-hexa-decanoyl-ACP | cytosol_0 | 1.1.1.0 | kb|g.215706.CDS.2167 or kb|g.215706.CDS.4647 or kb|g.215706.CDS.4558 or kb|g.215706.CDS.3516 or kb|g.215706.CDS.1617 | -
14-methyl-3-hydroxy-hexa-decanoyl-ACP hydro-lyase | 14-methyl-3-hydroxy-hexa-decanoyl-ACP <=> H2O + 14-methyl-trans-hexa-dec-2-enoyl-ACP | cytosol_0 | 4.2.1.0 | kb|g.215706.CDS.5530 | -
14-methyl-trans-hexa-dec-2-enoyl-ACP:NAD+ oxidoreductase (A-specific) | NADH + H+ + 14-methyl-trans-hexa-dec-2-enoyl-ACP => NAD + 14-methyl-hexa-decanoyl-ACP | cytosol_0 | 1.3.1.0 | kb|g.215706.CDS.457 | -
CDP-diacylglycerol synthetase (n-C14:0) | CTP + 1,2-ditetradecanoyl-sn-glycerol 3-phosphate <=> PPi + H+ + CDP-1,2-ditetradecanoylglycerol | cytosol_0 | 2.7.7.41 | kb|g.215706.CDS.367 | -
Phosphatidylglycerol synthase (n-C14:0) | Glycerol-3-phosphate + CDP-1,2-ditetradecanoylglycerol <=> CMP + Phosphatidylglycerophosphate ditetradecanoyl | cytosol_0 | 2.7.8.5 | kb|g.215706.CDS.2067 | -
diacylglycerol kinase (n-C14:0) | ATP + 1,2-Diacyl-sn-glycerol ditetradecanoyl <=> ADP + 1,2-ditetradecanoyl-sn-glycerol 3-phosphate | cytosol_0 | 2.7.1.107 | kb|g.215706.CDS.2926 | -
myristoyl-1-acylglycerol-3-phosphate O-acyltransferase | H+ + Myristoyl-CoA + 1-tetradecanoyl-sn-glycerol 3-phosphate => CoA + 1,2-ditetradecanoyl-sn-glycerol 3-phosphate | cytosol_0 | 2.3.1.51 | kb|g.215706.CDS.5002 or kb|g.215706.CDS.302 | -
Lysophospholipase L1 (2-acylglycerophosphotidate, n-C14:0) (periplasm) | H2O + 1-tetradecanoyl-sn-glycerol 3-phosphate <=> H+ + Glycerol-3-phosphate + Myristic acid | cytosol_0 | 3.1.1.5 | kb|g.215706.CDS.5143 | -
Lysophospholipase L2 (2-acylglycerophosphotidate, n-C12:0) | H2O + 2-dodecanoyl-sn-glycerol 3-phosphate <=> 2 H+ + Glycerol-3-phosphate + ddca | cytosol_0 | 3.1.1.5 | kb|g.215706.CDS.5143 | -
Lysophospholipase L1 (2-acylglycerophosphotidate, n-C12:0) (periplasm) | H2O + 1-dodecanoyl-sn-glycerol 3-phosphate <=> H+ + Glycerol-3-phosphate + ddca | cytosol_0 | 3.1.1.5 | kb|g.215706.CDS.5143 | -
Lysophospholipase L2 (2-acylglycerophosphotidate, n-C18:1) | H2O + 2-octadec-11-enoyl-sn-glycerol 3-phosphate <=> 2 H+ + Glycerol-3-phosphate + octadecenoate | cytosol_0 | 3.1.1.5 | kb|g.215706.CDS.5143 | -
Lysophospholipase L1 (2-acylglycerophosphotidate, n-C18:1) (periplasm) | H2O + 1-octadec-11-enoyl-sn-glycerol 3-phosphate <=> 2 H+ + Glycerol-3-phosphate + octadecenoate | cytosol_0 | 3.1.1.5 | kb|g.215706.CDS.5143 | -
Lysophospholipase L1 (2-acylglycerophosphotidate, n-C16:0) (periplasm) | H2O + 1-hexadecanoyl-sn-glycerol 3-phosphate <=> 2 H+ + Glycerol-3-phosphate + Palmitate | cytosol_0 | 3.1.1.5 | kb|g.215706.CDS.5143 | -
glycerol-3-phosphate acyltransferase (C18:0) | H+ + Glycerol-3-phosphate + Octadecanoyl-ACP => ACP + 1-octadecanoyl-sn-glycerol 3-phosphate | cytosol_0 | 2.3.1.15 | (kb|g.215706.CDS.2216) and (kb|g.215706.CDS.2118) | -
Lysophospholipase L1 (2-acylglycerophosphotidate, n-C18:0) (periplasm) | H2O + 1-octadecanoyl-sn-glycerol 3-phosphate <=> H+ + Glycerol-3-phosphate + ocdca | cytosol_0 | 3.1.1.5 | kb|g.215706.CDS.5143 | -
Phosphatidylglycerol synthase (n-C16:0) | Glycerol-3-phosphate + CDP-1,2-dihexadecanoylglycerol <=> CMP + Phosphatidylglycerophosphate dihexadecanoyl | cytosol_0 | 2.7.8.5 | kb|g.215706.CDS.2067 | -
Phosphatidylglycerol synthase (n-C18:1) | Glycerol-3-phosphate + CDP-1,2-dioctadec-11-enoylglycerol <=> CMP + Phosphatidylglycerophosphate dioctadec-11-enoyl | cytosol_0 | 2.7.8.5 | kb|g.215706.CDS.2067 | -
Lysophospholipase L2 (2-acylglycerophosphotidate, n-C18:0) | H2O + 2-octadecanoyl-sn-glycerol 3-phosphate <=> 2 H+ + Glycerol-3-phosphate + ocdca | cytosol_0 | 3.1.1.5 | kb|g.215706.CDS.5143 | -
Lysophospholipase L2 (2-acylglycerophosphotidate, n-C16:1) | H2O + 2-hexadec-9-enoyl-sn-glycerol 3-phosphate <=> 2 H+ + Glycerol-3-phosphate + hexadecenoate | cytosol_0 | 3.1.1.5 | kb|g.215706.CDS.5143 | -
glycerol-3-phosphate acyltransferase (C12:0) | Glycerol-3-phosphate + Dodecanoyl-ACP => ACP + 1-dodecanoyl-sn-glycerol 3-phosphate | cytosol_0 | 2.3.1.15 | (kb|g.215706.CDS.2118) and (kb|g.215706.CDS.2216) | -
1-tetradecanoyl-sn-glycerol 3-phosphate O-acyltransferase (n-C12:0) | H+ + Dodecanoyl-ACP + 1-dodecanoyl-sn-glycerol 3-phosphate => ACP + 1,2-didodecanoyl-sn-glycerol 3-phosphate | cytosol_0 | 2.3.1.51 | kb|g.215706.CDS.302 or kb|g.215706.CDS.5002 | -
CDP-diacylglycerol synthetase (n-C12:0) | CTP + 1,2-didodecanoyl-sn-glycerol 3-phosphate <=> PPi + H+ + CDP-1,2-didodecanoylglycerol | cytosol_0 | 2.7.7.41 | kb|g.215706.CDS.367 | -
Phosphatidylglycerol synthase (n-C12:0) | Glycerol-3-phosphate + CDP-1,2-didodecanoylglycerol <=> CMP + Phosphatidylglycerophosphate didodecanoyl | cytosol_0 | 2.7.8.5 | kb|g.215706.CDS.2067 | -
diacylglycerol kinase (n-C12:0) | ATP + 1,2-Diacyl-sn-glycerol didodecanoyl <=> ADP + 1,2-didodecanoyl-sn-glycerol 3-phosphate | cytosol_0 | 2.7.1.107 | kb|g.215706.CDS.2926 | -
Lysophospholipase L2 (2-acylglycerophosphotidate, n-C16:0) | H2O + 2-hexadecanoyl-sn-glycerol 3-phosphate <=> 2 H+ + Glycerol-3-phosphate + Palmitate | cytosol_0 | 3.1.1.5 | kb|g.215706.CDS.5143 | -
glycerol-3-phosphate acyltransferase (C14:0) | Glycerol-3-phosphate + Myristoyl-ACP => ACP + 1-tetradecanoyl-sn-glycerol 3-phosphate | cytosol_0 | 2.3.1.15 | (kb|g.215706.CDS.2216) and (kb|g.215706.CDS.2118) | -
glycerol-3-phosphate acyltransferase (C18:1) | 2 H+ + Glycerol-3-phosphate + Octadecenoyl-ACP => ACP + 1-octadec-11-enoyl-sn-glycerol 3-phosphate | cytosol_0 | 2.3.1.15 | (kb|g.215706.CDS.2118) and (kb|g.215706.CDS.2216) | -
1-octadec-7-enoyl-sn-glycerol 3-phosphate O-acyltransferase (n-C18:1) | H+ + Octadecenoyl-ACP + 1-octadec-11-enoyl-sn-glycerol 3-phosphate => ACP + 1,2-dioctadec-11-enoyl-sn-glycerol 3-phosphate | cytosol_0 | 2.3.1.51 | kb|g.215706.CDS.302 or kb|g.215706.CDS.5002 | -
diacylglycerol kinase (n-C18:1) | ATP + 1,2-Diacyl-sn-glycerol dioctadec-11-enoyl <=> ADP + 1,2-dioctadec-11-enoyl-sn-glycerol 3-phosphate | cytosol_0 | 2.7.1.107 | kb|g.215706.CDS.2926 | -
CDP-diacylglycerol synthetase (n-C18:1) | CTP + 1,2-dioctadec-11-enoyl-sn-glycerol 3-phosphate <=> PPi + H+ + CDP-1,2-dioctadec-11-enoylglycerol | cytosol_0 | 2.7.7.41 | kb|g.215706.CDS.367 | -
Phosphatidylglycerol synthase (n-C14:1) | Glycerol-3-phosphate + CDP-1,2-ditetradec-7-enoylglycerol <=> CMP + Phosphatidylglycerophosphate ditetradec-7-enoyl | cytosol_0 | 2.7.8.5 | kb|g.215706.CDS.2067 | -
Lysophospholipase L2 (2-acylglycerophosphotidate, n-C14:0) | H2O + 2-tetradecanoyl-sn-glycerol 3-phosphate <=> 2 H+ + Glycerol-3-phosphate + Myristic acid | cytosol_0 | 3.1.1.5 | kb|g.215706.CDS.5143 | -
glycerol-3-phosphate acyltransferase (C14:1) | 2 H+ + Glycerol-3-phosphate + Tetradecenoyl-ACP => ACP + 1-tetradec-7-enoyl-sn-glycerol 3-phosphate | cytosol_0 | 2.3.1.15 | (kb|g.215706.CDS.2118) and (kb|g.215706.CDS.2216) | -
Lysophospholipase L1 (2-acylglycerophosphotidate, n-C14:1) (periplasm) | H2O + 1-tetradec-7-enoyl-sn-glycerol 3-phosphate => 2 H+ + Glycerol-3-phosphate + tetradecenoate | cytosol_0 | 3.1.1.5 | kb|g.215706.CDS.5143 | -
glycerol 3 phosphate acyl coa acyltransferase 16 0 | H+ + Glycerol-3-phosphate + Palmitoyl-CoA => CoA + 1-hexadecanoyl-sn-glycerol 3-phosphate | cytosol_0 | 2.3.1.15 | (kb|g.215706.CDS.2118) and (kb|g.215706.CDS.2216) | -
1-hexadecanoyl-sn-glycerol 3-phosphate O-acyltransferase (n-C16:0) | H+ + Palmitoyl-ACP + 1-hexadecanoyl-sn-glycerol 3-phosphate => ACP + 1,2-dihexadecanoyl-sn-glycerol 3-phosphate | cytosol_0 | 2.3.1.51 | kb|g.215706.CDS.302 or kb|g.215706.CDS.5002 | -
diacylglycerol kinase (n-C16:0) | ATP + 1,2-Diacyl-sn-glycerol dihexadecanoyl <=> ADP + 1,2-dihexadecanoyl-sn-glycerol 3-phosphate | cytosol_0 | 2.7.1.107 | kb|g.215706.CDS.2926 | -
CDP-diacylglycerol synthetase (n-C16:0) | CTP + 1,2-dihexadecanoyl-sn-glycerol 3-phosphate <=> PPi + H+ + CDP-1,2-dihexadecanoylglycerol | cytosol_0 | 2.7.7.41 | kb|g.215706.CDS.367 | -
palmitoyl-1-acylglycerol-3-phosphate O-acyltransferase | Palmitoyl-CoA + 1-hexadecanoyl-sn-glycerol 3-phosphate => CoA + 1,2-dihexadecanoyl-sn-glycerol 3-phosphate | cytosol_0 | 2.3.1.51 | kb|g.215706.CDS.5002 or kb|g.215706.CDS.302 | -
glycerol-3-phosphate acyltransferase (C16:1) | 2 H+ + Glycerol-3-phosphate + Hexadecenoyl-ACP => ACP + 1-hexadec-9-enoyl-sn-glycerol 3-phosphate | cytosol_0 | 2.3.1.15 | (kb|g.215706.CDS.2118) and (kb|g.215706.CDS.2216) | -
1-hexadec-7-enoyl-sn-glycerol 3-phosphate O-acyltransferase (n-C16:1) | H+ + Hexadecenoyl-ACP + 1-hexadec-9-enoyl-sn-glycerol 3-phosphate => ACP + 1,2-dihexadec-9-enoyl-sn-glycerol 3-phosphate | cytosol_0 | 2.3.1.51 | kb|g.215706.CDS.302 or kb|g.215706.CDS.5002 | -
CDP-diacylglycerol synthetase (n-C16:1) | CTP + 1,2-dihexadec-9-enoyl-sn-glycerol 3-phosphate <=> PPi + H+ + CDP-1,2-dihexadec-9-enoylglycerol | cytosol_0 | 2.7.7.41 | kb|g.215706.CDS.367 | -
Phosphatidylglycerol synthase (n-C16:1) | Glycerol-3-phosphate + CDP-1,2-dihexadec-9-enoylglycerol <=> CMP + Phosphatidylglycerophosphate dihexadec-9-enoyl | cytosol_0 | 2.7.8.5 | kb|g.215706.CDS.2067 | -
diacylglycerol kinase (n-C16:1) | ATP + 1,2-Diacyl-sn-glycerol dihexadec-9-enoyl <=> ADP + 1,2-dihexadec-9-enoyl-sn-glycerol 3-phosphate | cytosol_0 | 2.7.1.107 | kb|g.215706.CDS.2926 | -
Lysophospholipase L1 (2-acylglycerophosphotidate, n-C16:1) (periplasm) | H2O + 1-hexadec-9-enoyl-sn-glycerol 3-phosphate <=> 2 H+ + Glycerol-3-phosphate + hexadecenoate | cytosol_0 | 3.1.1.5 | kb|g.215706.CDS.5143 | -
glycerol-3-phosphate acyltransferase (C16:0) | 2 H+ + Glycerol-3-phosphate + Palmitoyl-ACP => ACP + 1-hexadecanoyl-sn-glycerol 3-phosphate | cytosol_0 | 2.3.1.15 | (kb|g.215706.CDS.2216) and (kb|g.215706.CDS.2118) | -
Lysophospholipase L1 (2-acylglycerophosphoethanolamine, n-C16:1) (periplasm) | H2O + 1-Acyl-sn-glycero-3-phosphoethanolamine hexadec-9-enoyl <=> H+ + Glycerophosphoethanolamine + hexadecenoate | cytosol_0 | 3.1.1.5 | kb|g.215706.CDS.5143 | -
Lysophospholipase L2 (2-acylglycerophosphoethanolamine, n-C12:0) | H2O + 2-Acyl-sn-glycero-3-phosphoethanolamine dodecanoyl <=> H+ + Glycerophosphoethanolamine + ddca | cytosol_0 | 3.1.1.5 | kb|g.215706.CDS.5143 | -
Lysophospholipase L1 (2-acylglycerophosphoethanolamine, n-C18:1) (periplasm) | H2O + L-2-Lysophosphatidylethanolamine <=> H+ + Glycerophosphoethanolamine + octadecenoate | cytosol_0 | 3.1.1.5 | kb|g.215706.CDS.5143 | -
Lysophospholipase L2 (2-acylglycerophosphoethanolamine, n-C16:0) | H2O + 2-Acyl-sn-glycero-3-phosphoethanolamine (n-C16:0) <=> H+ + Palmitate + Glycerophosphoethanolamine | cytosol_0 | 3.1.1.5 | kb|g.215706.CDS.5143 | -
Lysophospholipase L1 (2-acylglycerophosphoglycerol, n-C16:0) (periplasm) | H2O + 1-Acyl-sn-glycero-3-phosphoglycerol hexadecanoyl <=> H+ + Palmitate + Glycerophosphoglycerol | cytosol_0 | 3.1.1.5 | kb|g.215706.CDS.5143 | -
Lysophospholipase L2 (2-acylglycerophosphoglycerol, n-C16:0) | H2O + 2-Acyl-sn-glycero-3-phosphoglycerol hexadecanoyl <=> H+ + Palmitate + Glycerophosphoglycerol | cytosol_0 | 3.1.1.5 | kb|g.215706.CDS.5143 | -
Lysophospholipase L1 (2-acylglycerophosphoethanolamine, n-C16:0) (periplasm) | H2O + 1-Acyl-sn-glycero-3-phosphoethanolamine hexadecanoyl <=> H+ + Palmitate + Glycerophosphoethanolamine | cytosol_0 | 3.1.1.5 | kb|g.215706.CDS.5143 | -
Lysophospholipase L2 (2-acylglycerophosphoethanolamine, n-C18:1) | H2O + 2-Acyl-sn-glycero-3-phosphoethanolamine octadec-11-enoyl <=> H+ + Glycerophosphoethanolamine + octadecenoate | cytosol_0 | 3.1.1.5 | kb|g.215706.CDS.5143 | -
Lysophospholipase L2 (2-acylglycerophosphoethanolamine, n-C14:0) | H2O + 2-Acyl-sn-glycero-3-phosphoethanolamine tetradecanoyl <=> H+ + Glycerophosphoethanolamine + Myristic acid | cytosol_0 | 3.1.1.5 | kb|g.215706.CDS.5143 | -
Lysophospholipase L2 (2-acylglycerophosphoethanolamine, n-C18:0) | H2O + 2-Acyl-sn-glycero-3-phosphoethanolamine (n-C18:0) <=> H+ + Glycerophosphoethanolamine + ocdca | cytosol_0 | 3.1.1.5 | kb|g.215706.CDS.5143 | -
Lysophospholipase L1 (2-acylglycerophosphoethanolamine, n-C14:0) (periplasm) | H2O + 1-Acyl-sn-glycero-3-phosphoethanolamine tetradecanoyl <=> H+ + Glycerophosphoethanolamine + Myristic acid | cytosol_0 | 3.1.1.5 | kb|g.215706.CDS.5143 | -
Lysophospholipase L1 (2-acylglycerophosphoethanolamine, n-C12:0) (periplasm) | H2O + 1-Acyl-sn-glycero-3-phosphoethanolamine dodecanoyl <=> H+ + Glycerophosphoethanolamine + ddca | cytosol_0 | 3.1.1.5 | kb|g.215706.CDS.5143 | -
Lysophospholipase L1 (2-acylglycerophosphoethanolamine, n-C14:1) (periplasm) | H2O + 1-Acyl-sn-glycero-3-phosphoethanolamine tetradec-7-enoyl <=> H+ + Glycerophosphoethanolamine + tetradecenoate | cytosol_0 | 3.1.1.5 | kb|g.215706.CDS.5143 | -
Lysophospholipase L2 (2-acylglycerophosphoethanolamine, n-C16:1) | H2O + 2-Acyl-sn-glycero-3-phosphoethanolamine hexadec-9-enoyl <=> H+ + Glycerophosphoethanolamine + hexadecenoate | cytosol_0 | 3.1.1.5 | kb|g.215706.CDS.5143 | -
Lysophospholipase L1 (2-acylglycerophosphoglycerol, n-C16:1) (periplasm) | H2O + 1-Acyl-sn-glycero-3-phosphoglycerol hexadec-9-enoyl <=> H+ + Glycerophosphoglycerol + hexadecenoate | cytosol_0 | 3.1.1.5 | kb|g.215706.CDS.5143 | -
Glycerophosphodiester phosphodiesterase (Glycerophosphoglycerol) | H2O + Glycerophosphoglycerol => H+ + Glycerol-3-phosphate + Glycerol | cytosol_0 | 3.1.4.46 | kb|g.215706.CDS.5014 or kb|g.215706.CDS.179 | -
Lysophospholipase L2 (2-acylglycerophosphoglycerol, n-C12:0) | H2O + 2-Acyl-sn-glycero-3-phosphoglycerol dodecanoyl <=> H+ + ddca + Glycerophosphoglycerol | cytosol_0 | 3.1.1.5 | kb|g.215706.CDS.5143 | -
Lysophospholipase L1 (2-acylglycerophosphoglycerol, n-C12:0) (periplasm) | H2O + 1-Acyl-sn-glycero-3-phosphoglycerol dodecanoyl <=> H+ + ddca + Glycerophosphoglycerol | cytosol_0 | 3.1.1.5 | kb|g.215706.CDS.5143 | -
Lysophospholipase L1 (2-acylglycerophosphoglycerol, n-C18:0) (periplasm) | H2O + 1-Acyl-sn-glycero-3-phosphoglycerol octadecanoyl <=> H+ + ocdca + Glycerophosphoglycerol | cytosol_0 | 3.1.1.5 | kb|g.215706.CDS.5143 | -
Lysophospholipase L2 (2-acylglycerophosphoglycerol, n-C18:0) | H2O + 2-Acyl-sn-glycero-3-phosphoglycerol octadecanoyl <=> H+ + ocdca + Glycerophosphoglycerol | cytosol_0 | 3.1.1.5 | kb|g.215706.CDS.5143 | -
Lysophospholipase L1 (2-acylglycerophosphoglycerol, n-C14:1) (periplasm) | H2O + 1-Acyl-sn-glycero-3-phosphoglycerol tetradec-7-enoyl <=> H+ + Glycerophosphoglycerol + tetradecenoate | cytosol_0 | 3.1.1.5 | kb|g.215706.CDS.5143 | -
Lysophospholipase L2 (2-acylglycerophosphoglycerol, n-C14:0) | H2O + 2-Acyl-sn-glycero-3-phosphoglycerol tetradecanoyl <=> H+ + Glycerophosphoglycerol + Myristic acid | cytosol_0 | 3.1.1.5 | kb|g.215706.CDS.5143 | -
Lysophospholipase L2 (2-acylglycerophosphoglycerol, n-C18:1) | H2O + 2-Acyl-sn-glycero-3-phosphoglycerol octadec-11-enoyl <=> H+ + Glycerophosphoglycerol + octadecenoate | cytosol_0 | 3.1.1.5 | kb|g.215706.CDS.5143 | -
Lysophospholipase L1 (2-acylglycerophosphoglycerol, n-C14:0) (periplasm) | H2O + 1-Acyl-sn-glycero-3-phosphoglycerol tetradecanoyl <=> H+ + Glycerophosphoglycerol + Myristic acid | cytosol_0 | 3.1.1.5 | kb|g.215706.CDS.5143 | -
Lysophospholipase L1 (2-acylglycerophosphoglycerol, n-C18:1) (periplasm) | H2O + 1-Acyl-sn-glycero-3-phosphoglycerol octadec-11-enoyl <=> H+ + Glycerophosphoglycerol + octadecenoate | cytosol_0 | 3.1.1.5 | kb|g.215706.CDS.5143 | -
Lysophospholipase L2 (2-acylglycerophosphoglycerol, n-C16:1) | H2O + 2-Acyl-sn-glycero-3-phosphoglycerol hexadec-9-enoyl <=> H+ + Glycerophosphoglycerol + hexadecenoate | cytosol_0 | 3.1.1.5 | kb|g.215706.CDS.5143 | -
fatty-acid--CoA ligase (hexadecenoate), peroxisomal | ATP + CoA + hexadecenoate => PPi + AMP + Hexadecenoyl-CoA | cytosol_0 | - | kb|g.215706.CDS.1947 or kb|g.215706.CDS.4699 or kb|g.215706.CDS.4485 or kb|g.215706.CDS.4477 or kb|g.215706.CDS.4357 or kb|g.215706.CDS.4270 or kb|g.215706.CDS.2012 or kb|g.215706.CDS.194 or kb|g.215706.CDS.4766 or kb|g.215706.CDS.4199 or kb|g.215706.CDS.3089 or kb|g.215706.CDS.4572 or kb|g.215706.CDS.4184 or kb|g.215706.CDS.4960 or kb|g.215706.CDS.3673 or kb|g.215706.CDS.4103 | -
fatty-acid--CoA ligase (octadecenoate) | ATP + CoA + octadecenoate <=> PPi + AMP + Octadecenoyl-CoA | cytosol_0 | - | kb|g.215706.CDS.4199 or kb|g.215706.CDS.4766 or kb|g.215706.CDS.194 or kb|g.215706.CDS.2012 or kb|g.215706.CDS.4103 or kb|g.215706.CDS.4960 or kb|g.215706.CDS.4184 or kb|g.215706.CDS.3089 or kb|g.215706.CDS.4572 or kb|g.215706.CDS.3673 or kb|g.215706.CDS.4485 or kb|g.215706.CDS.1947 or kb|g.215706.CDS.4699 or kb|g.215706.CDS.4270 or kb|g.215706.CDS.4477 or kb|g.215706.CDS.4357 | -
1-tetradec-7-enoyl-sn-glycerol 3-phosphate O-acyltransferase (n-C14:1) | H+ + Tetradecenoyl-ACP + 1-tetradec-7-enoyl-sn-glycerol 3-phosphate => ACP + 1,2-ditetradec-7-enoyl-sn-glycerol 3-phosphate | cytosol_0 | 2.3.1.51 | kb|g.215706.CDS.5002 or kb|g.215706.CDS.302 | -
diacylglycerol kinase (n-C14:1) | ATP + 1,2-Diacyl-sn-glycerol ditetradec-7-enoyl <=> ADP + 1,2-ditetradec-7-enoyl-sn-glycerol 3-phosphate | cytosol_0 | 2.7.1.107 | kb|g.215706.CDS.2926 | -
CDP-diacylglycerol synthetase (n-C14:1) | CTP + 1,2-ditetradec-7-enoyl-sn-glycerol 3-phosphate <=> PPi + H+ + CDP-1,2-ditetradec-7-enoylglycerol | cytosol_0 | 2.7.7.41 | kb|g.215706.CDS.367 | -
1-octadecanoyl-sn-glycerol 3-phosphate O-acyltransferase (n-C18:0) | 2 H+ + Octadecanoyl-ACP + 1-octadecanoyl-sn-glycerol 3-phosphate => ACP + 1,2-dioctadecanoyl-sn-glycerol 3-phosphate | cytosol_0 | 2.3.1.51 | kb|g.215706.CDS.302 or kb|g.215706.CDS.5002 | -
anteisoheptadecanoyl-lipoteichoic acid synthesis (n=24), linked, N-acetylglucosamine substituted | 24 UDP-N-acetylglucosamine + Anteisoheptadecanoyllipoteichoic acid (n=24), linked, unsubstituted <=> 24 UDP + Anteisoheptadecanoyllipoteichoic acid (n=24), linked, N-acetyl-D-glucosamine | cytosol_0 | 2.7.8.- | kb|g.215706.CDS.4858 | -
citrate hydroxymutase | Citrate <=> Isocitrate | cytosol_0 | 4.2.1.3 | kb|g.215706.CDS.2031 | -
DNA replication | => DNA replication | cytosol_0 | - | (kb|g.215706.CDS.4633 or kb|g.215706.CDS.5728) and (kb|g.215706.CDS.4285 or kb|g.215706.CDS.4378 or kb|g.215706.CDS.4764) and (kb|g.215706.CDS.3529 or kb|g.215706.CDS.5086) and (kb|g.215706.CDS.2600) and (kb|g.215706.CDS.2500) and (kb|g.215706.CDS.1500) and (kb|g.215706.CDS.1572 or kb|g.215706.CDS.4524) and (kb|g.215706.CDS.1262) and (kb|g.215706.CDS.2905) and (kb|g.215706.CDS.1969) and (kb|g.215706.CDS.663) and (kb|g.215706.CDS.488) and (kb|g.215706.CDS.223 or kb|g.215706.CDS.2692) and (kb|g.215706.CDS.4519 or kb|g.215706.CDS.4316) and (kb|g.215706.CDS.5468 or kb|g.215706.CDS.3991) and (kb|g.215706.CDS.2467) | -
ATP:guanidinoethyyl-methyl-phosphate phosphotransferase | ATP + Guanidinoethyl methyl phosphate <=> ADP + H+ + N'-Phosphoguanidinoethyl methyl phosphate | cytosol_0 | 2.7.3.7 | kb|g.215706.CDS.4537 | -
O-Succinylbenzoyl-CoA 1,4-dihydroxy-2-naphthoate-lyase | Succinylbenzoyl-CoA => CoA + 1-4-Dihydroxy-2-naphthoate | cytosol_0 | 4.1.3.36 | kb|g.215706.CDS.4105 | -
isopentadecanoyl-lipoteichoic acid synthesis (n=24), linked, glucose substituted | 24 UDP-glucose + Isopentadecanoyllipoteichoic acid (n=24), linked, unsubstituted <=> 24 UDP + Isopentadecanoyllipoteichoic acid (n=24), linked, glucose substituted | cytosol_0 | 2.4.1.52 | kb|g.215706.CDS.5410 | -
Deoxylimonate A-ring-lactonohydrolase | H2O + Deoxylimonate <=> H+ + Deoxylimononic acid D-ring-lactone | cytosol_0 | 3.1.1.46 | kb|g.215706.CDS.5143 | -
succinate dehyrdogenase | FADH2 + Ubiquinone-8 => FAD + H+ + Ubiquinol-8 | cytosol_0 | - | (kb|g.215706.CDS.533 or kb|g.215706.CDS.4554) and (kb|g.215706.CDS.2199) | -
ATP:nucleoside-phosphate phosphotransferase | ATP + Nucleoside phosphate <=> ADP + NDP | cytosol_0 | 2.7.4.4 | kb|g.215706.CDS.2900 | -
2,6-dioxo-6-phenylhexanoate:NADP+ delta2-oxidoreductase | NADP + 2,6-Dioxo-6-phenylhexanoate <=> NADPH + H+ + 2,6-Dioxo-6-phenylhexa-3-enoate | cytosol_0 | 1.3.1.40 | kb|g.215706.CDS.4232 | -
thiomorpholine-3-carboxylate:NADP+ 5,6-oxidoreductase | NADP + Thiomorpholine 3-carboxylate <=> NADPH + H+ + 3,4-Dehydrothiomorpholine-3-carboxylate | cytosol_0 | 1.5.1.25 | kb|g.215706.CDS.427 | -